AGORA2 Streptococcus pneumoniae SPN072838, a genome-scale metabolic model of Streptococcus pneumoniae SPN072838: subsystems with one or two reactions

Benzoate degradation
- 2-Hydroxymuconate <-> 4-Oxalocrotonate in the cytosol. 4-oxalocrotonate tautomerase (EC 5.3.2.6), encoded by SPN072838_RS08750.

Butanoate metabolism
- (S)-2-Acetolactate + H+ -> (R)-Acetoin + CO2 in the cytosol. acetolactate decarboxylase (EC 4.1.1.5), encoded by SPN072838_RS07035.
- (R)-Acetoin + CoA + NAD+ <-> Acetaldehyde + Acetyl-CoA + H+ + NADH in the cytosol. acetoin dehydrogenase complex (EC 2.3.1.190), encoded by SPN072838_RS08070 and SPN072838_RS08080 and SPN072838_RS08085 and SPN072838_RS08075.

Fatty acid oxidation
- acyl carrier protein + Acetyl-CoA <-> Acetyl-ACP + CoA in the cytosol. Acetyl Coenzyme A Acp Transacylase (EC 2.3.1.38), encoded by SPN072838_RS04745 and SPN072838_RS04770.
- acyl carrier protein + Malonyl-CoA <-> CoA + Malonyl-[acyl-carrier protein] in the cytosol. Malonyl Coenzyme A-Acp Transacylase (EC 2.3.1.85), encoded by SPN072838_RS04755.

Ascorbate and aldarate metabolism
- L-ascorbate-6-phosphate + H2O -> 3-keto-L-gulonate-6-phosphate + H+ in the cytosol. L-ascorbate 6-phosphate lactonase (EC 3.1.1.-), encoded by SPN072838_RS00620.

Biotin metabolism
- Holocarboxylase (biotin covalent bound to Lys residue of apoC) + ATP + Bicarbonate -> ADP + Carboxybiotin-carboxyl-carrier protein + H+ + phosphate in the cytosol. biotin-carboxyl-carrier-protein:carbon-dioxide ligase (ADP-forming), encoded by SPN072838_RS04730 and SPN072838_RS03275 and unknown gene and SPN072838_RS04740.

Citric acid cycle
- Fumarate + Menaquinol 8 -> Menaquinone 8 + Succinate in the cytosol. fumarate reductase (EC 1.3.99.1), no gene assigned.
- 2-Demethylmenaquinol 8 + Fumarate -> 2-Demethylmenaquinone 8 + Succinate in the cytosol. fumarate reductase (EC 1.3.99.1), no gene assigned.

Lipopolysaccharide biosynthesis
- phosphate + Sucrose <-> D-Fructose + D-Glucose 1-phosphate in the cytosol. Glucosyltransferase IV, reversible (EC 2.4.1.-), encoded by SPN072838_RS11360 or SPN072838_RS12185.

tRNA Charging
- L-Glutamyl-tRNA(Glu) + H+ + NADPH -> L-Glutamate 1-semialdehyde + NADP+ + tRNA (Glu) in the cytosol. glutamyl-tRNA reductase (EC 1.2.1.70), no gene assigned.
- ATP + L-glutamate + tRNA (Glu) -> AMP + L-Glutamyl-tRNA(Glu) + Diphosphate in the cytosol. Glutamyl-tRNA synthetase (EC 6.1.1.17), encoded by SPN072838_RS03175.

Miscellaneous
- CO2 + H2O <-> H+ + Bicarbonate in the cytosol. Carboxylic Acid Dissociation (EC 4.2.1.1), encoded by SPN072838_RS02230.

Biosynthesis of siderophore group nonribosomal peptides
- H2O + Isochorismate -> 2,3-Dihydro-2,3-dihydroxybenzoate + Pyruvate in the cytosol. isochorismatase (EC 3.3.2.1), encoded by SPN072838_RS03920.

Glyoxylate and dicarboxylate metabolism
- 2-phosphonatoglycolate(3-) + H2O -> glycolate + phosphate in the cytosol. Phosphoglycolate Phosphatase (EC 3.1.3.18), encoded by SPN072838_RS01875.

Oxidative phosphorylation
- H2O + Diphosphate -> H+ + 2 phosphate in the cytosol. Inorganic Diphosphatase (EC 3.6.1.1), encoded by SPN072838_RS06340.

Lipoate metabolism
- ATP + Lipoate <-> lipoyl-AMP(1-) + Diphosphate in the cytosol. RE1944 (EC 2.3.1.65), encoded by SPN072838_RS08090.

ROS detoxification
- 2 H+ + 2 superoxide -> Hydrogen peroxide + O2 in the cytosol. Superoxide Dismutase (EC 1.15.1.1), encoded by SPN072838_RS09960.
- Hydrogen peroxide + Reduced thioredoxin -> 2 H2O + Oxidized thioredoxin in the cytosol. hydrogen peroxide reductase (thioredoxin) (EC 1.11.1.7), encoded by SPN072838_RS03860.

Others
- H2O + Peptide-L-methionine + Oxidized thioredoxin <-> Peptide-L-methionine (R)-S-oxide + Reduced thioredoxin in the cytosol. Peptide-methionine thioredoxin-disulfide S-oxidoreductase, encoded by SPN072838_RS07205 or SPN072838_RS10415.

Sulfur metabolism
- H+ + NADPH + Oxidized thioredoxin <-> NADP+ + Reduced thioredoxin in the cytosol. Thioredoxin reductase (EC 1.8.1.9), encoded by SPN072838_RS06200 or SPN072838_RS06705.

Methane metabolism
- formaldehyde + D-xylulose 5-phosphate(2-) <-> glycerone + Glyceraldehyde 3-phosphate in the cytosol. D-Xylulose-5-phosphate:formaldehyde glycolaldehydetransferase, no gene assigned.

Unassigned
- ATP + D-glycerate -> 3-Phospho-D-glycerate + ADP + H+ in the cytosol. ATP:(R)-Glycerate 3-Phosphotransferase Ec:2.7.1.31, encoded by SPN072838_RS10905 or SPN072838_RS08160.